aliphatic glucosinolate biosynthesis, side chain elongation cycle in an organism or community that the file does not name
Subsystem of C_beijerinckii_13821 (DriesClose/Validation-PaRMMoSaHN), a genome-scale metabolic model of an organism or community that the file does not name. It holds 3 reactions and 1 gene.

- NAD + D-erythro-3-Methylmalate -> CO2 + NADH + 2-Oxobutyrate in the cytosol. (2R,3S)-3-methylmalate:NAD+ oxidoreductase (EC 1.1.1.85), encoded by EGBHEG_23940. KEGG R00994; MetaNetX MNXR106779.
- NAD + 3-Isopropylmalate <-> H+ + NADH + 2-isopropyl-3-oxosuccinate in the cytosol. 3-Isopropylmalate:NAD+ oxidoreductase (EC 1.1.1.85), encoded by EGBHEG_23940. KEGG R04426; MetaNetX MNXR100878.
- NAD + 3-Isopropylmalate -> CO2 + NADH + 4MOP in the cytosol. 3-isopropylmalate dehydrogenase (EC 1.1.1.85), encoded by EGBHEG_23940. KEGG R10052; MetaNetX MNXR113436.